Lactobacillus plantarum strain LZ227 (Tjmoutinho/Lactobacillus): Fructose and mannose metabolism
Organism: Lactiplantibacillus plantarum
7 reactions and 8 genes.
The model file names no subsystems; reactions are grouped by the subsystem or pathway that their identifiers have in BiGG, VMH, KEGG or MetaCyc, so a group may be only a fragment of its pathway.

- NAD + Sorbitol 6-phosphate ⇌ NADH + H+ + D-fructose-6-phosphate in the cytosol. D-sorbitol-6-phosphate:NAD 2-oxidoreductase (EC 1.1.1.140), encoded by 1590_._266_._peg_._2486 or 1590_._266_._peg_._2486.
- ATP + L-Fucose ⇌ ADP + H+ + L-Fucose 1-phosphate in the cytosol. ATP:6-deoxy-L-galactose 1-phosphotransferase (EC 2.7.1.52), encoded by 1590_._266_._peg_._633.
- ATP + D-Fructose ⇌ ADP + H+ + D-fructose-1-phosphate in the cytosol. ATP:D-fructose 1-phosphotransferase (EC 2.7.1.3), encoded by 1590_._266_._peg_._1711.
- ATP + D-fructose-1-phosphate ⇌ ADP + H+ + D-fructose-1,6-bisphosphate in the cytosol. ATP:D-fructose-1-phosphate 6-phosphotransferase (EC 2.7.1.56), encoded by 1590_._266_._peg_._633 or 1590_._266_._peg_._2574.
- D-fructose-1-phosphate ⇌ Glycerone-phosphate + D-Glyceraldehyde in the cytosol. D-Fructose 1-phosphate D-glyceraldehyde-3-phosphate-lyase (EC 4.1.2.13), encoded by 1590_._266_._peg_._2145.
- L-Rhamnulose 1-phosphate ⇌ Glycerone-phosphate + L-Lactaldehyde in the cytosol. L-Rhamnulose-1-phosphate lactaldehyde-lyase (EC 4.1.2.19), encoded by 1590_._266_._peg_._137 or 1590_._266_._peg_._2519.
- ATP + D-Glyceraldehyde ⇌ ADP + H+ + Glyceraldehyde3-phosphate in the cytosol. ATP:D-glyceraldehyde 3-phosphotransferase (EC 2.7.1.28), encoded by 1590_._266_._peg_._2756.

Genes: 1590_._266_._peg_._2756, 1590_._266_._peg_._633, 1590_._266_._peg_._2574, 1590_._266_._peg_._2486, 1590_._266_._peg_._1711, 1590_._266_._peg_._2145, 1590_._266_._peg_._137, 1590_._266_._peg_._2519